molybdenum cofactor biosynthesis in Clostridium sp. CAG:43
Subsystem of 1262805.0 (lanl/friendlyNets), a genome-scale metabolic model of Clostridium sp. CAG:43. It holds 5 reactions and 6 genes.
The model file names no subsystems; reactions are grouped by the subsystem or pathway that their identifiers have in BiGG, VMH, KEGG or MetaCyc, so a group may be only a fragment of its pathway.

1. adenylyltransferase and sulfurtransferase MOCS3, EC 2.7.7.80
   Carboxyadenylated-MPT-synthases + PPi → MPT-Synthases + ATP  (cytosol)
   Genes: CDD58216.1

2. rxn45425_c0, EC 4.1.99.22
   A(H2) + S-Adenosyl-L-methionine + GTP ⇌ 5'-Deoxyadenosine + an oxidized electron carrier + (8S)-3',8-cyclo-7,8-dihydroguanosine 5'-triphosphate + L-Methionine + H+  (cytosol)
   Genes: CDD58856.1

3. rxn45996_c0, EC 4.6.1.17
   H2O + (8S)-3',8-cyclo-7,8-dihydroguanosine 5'-triphosphate ⇌ 8-amino-2,12,12-trihydroxy-4,4a,5a,6,9,10,11,11a,12,12a-decahydro-[1,3,2]dioxaphosphinino[4',5':5,6]pyrano[3,2-g]pteridine 2-oxide + PPi  (cytosol)
   Genes: CDD58854.1

4. ATP:molybdopterin adenylyltransferase, EC 2.7.7.75
   Molybdopterin + ATP ⇌ PPi + 5'-O-{[({[(5aR,8R,9aR)-2-amino-4-oxo-6-sulfanyl-7-sulfido-3,5,5a,8,9a,10-hexahydro-4H-pyrano[3,2-g]pteridin-8-yl]methoxy}phosphinato)oxy]phosphinato}adenosine  (cytosol)
   Genes: CDD58859.1

5. adenylyl-molybdopterin:molybdate molybdate transferase (AMP-forming), EC 2.10.1.1
   Molybdate + 5'-O-{[({[(5aR,8R,9aR)-2-amino-4-oxo-6-sulfanyl-7-sulfido-3,5,5a,8,9a,10-hexahydro-4H-pyrano[3,2-g]pteridin-8-yl]methoxy}phosphinato)oxy]phosphinato}adenosine + H+ → Mo-molybdopterin + H2O + AMP  (cytosol)
   Genes: CDD58259.1 or CDD58848.1

Genes: CDD58216.1, CDD58856.1, CDD58854.1, CDD58259.1, CDD58848.1, CDD58859.1